Vitamin B12 metabolism in Streptococcus agalactiae GB00002
Subsystem of AGORA2 Streptococcus agalactiae GB00002, a genome-scale metabolic model of Streptococcus agalactiae GB00002, version 2.01. It holds 10 reactions.

reaction | equation | compartment | EC | gene rule | PMID
Cobinamide adenyltransferase | ATP + Cobinamide + H+ <=> Adenosyl cobinamide + triphosphate(5-) | cytosol | 2.5.1.17 | - | -
Adenosyl cobinamide kinase | Adenosyl cobinamide + ATP => Adenosyl cobinamide phosphate + ADP + H+ | cytosol | 2.7.1.156 | - | -
Adenosyl cobinamide phosphate guanyltransferase | Adenosyl cobinamide phosphate + GTP + H+ => Adenosine-GDP-cobinamide + Diphosphate | cytosol | 2.7.1.156 | - | -
Adenosylcobalamin 5-phosphate synthase | Adenosine-GDP-cobinamide + N1-(alpha-D-ribosyl)-5,6-dimethylbenzimidazole => Adenosylcobalamin + GMP + H+ | cytosol | 3.1.3.73 | - | -
Oxygen Independent coproporphyrinogen-III oxidase | 2 S-Adenosyl-L-methionine + Coproporphyrinogen III => 2 CO2 + 2 5-Deoxyadenosine + 2 L-methionine + Protoporphyrinogen IX | cytosol | 1.3.99.22 | - | -
protoporphyrinogen oxidase (anaerobic) | 3 Fumarate + Protoporphyrinogen IX => Protoporphyrin + 3 Succinate | cytosol | 1.3.3.4 | - | -
alpha-ribazole 5-phosphate phosphatase | N1-(5-Phospho-alpha-D-ribosyl)-5,6-dimethylbenzimidazole + H2O => phosphate + N1-(alpha-D-ribosyl)-5,6-dimethylbenzimidazole | cytosol | 3.1.3.- | - | -
uroporphyrinogen methyltransferase | 2 S-Adenosyl-L-methionine + Uroporphyrinogen III => 2 S-Adenosyl-L-homocysteine + dihydrosirohydrochlorin + H+ | cytosol | 2.1.1.107 | - | -
sirohydrochlorin dehydrogenase (NAD) | dihydrosirohydrochlorin + NAD+ => H+ + NADH + sirohydrochlorin | cytosol | 1.3.1.76, 2.1.1.107 | - | -
sirohydrochlorin ferrochelatase | Fe2+ + sirohydrochlorin => 3 H+ + Siroheme | cytosol | 2.1.1.107, 1.3.1.76, 4.99.1.4 | - | -